Cardiolipin Biosynthesis CL(a-15:0/a-15:0/17:0/25:0) (SMP0413428)

Organism: Mus musculus
Category: Metabolite Pathway / Metabolic

Summary:
Cardiolipin (CL) is an important component of the inner mitochondrial membrane where it constitutes about 20% of the total lipid composition. It is essential for the optimal function of numerous enzymes that are involved in mitochondrial energy metabolism (Wikipedia). Cardiolipin biosynthesis occurs mainly in the mitochondria, but there also exists an alternative synthesis route for CDP-diacylglycerol that takes place in the endoplasmic reticulum. This second route may supplement this pathway. All membrane-localized enzymes are coloured dark green in the image. First, dihydroxyacetone phosphate (or glycerone phosphate) from glycolysis is used by the cytosolic enzyme glycerol-3-phosphate dehydrogenase [NAD(+)] to synthesize sn-glycerol 3-phosphate. Second, the mitochondrial outer membrane enzyme glycerol-3-phosphate acyltransferase esterifies an acyl-group to the sn-1 position of sn-glycerol 3-phosphate to form 1-acyl-sn-glycerol 3-phosphate (lysophosphatidic acid or LPA). Third, the enzyme 1-acyl-sn-glycerol-3-phosphate acyltransferase converts LPA into phosphatidic acid (PA or 1,2-diacyl-sn-glycerol 3-phosphate) by esterifying an acyl-group to the sn-2 position of the glycerol backbone. PA is then transferred to the inner mitochondrial membrane to continue cardiolipin synthesis. Fourth, magnesium-dependent phosphatidate cytidylyltransferase catalyzes the conversion of PA into CDP-diacylglycerol. Fifth, CDP-diacylglycerol--glycerol-3-phosphate 3-phosphatidyltransferase synthesizes phosphatidylglycerophosphate (PGP). Sixth, phosphatidylglycerophosphatase and protein-tyrosine phosphatase dephosphorylates PGP to form phosphatidylglycerol (PG). Last, cardiolipin synthase catalyzes the synthesis of cardiolipin by transferring a phosphatidyl group from a second CDP-diacylglycerol to PG. It requires a divalent metal cation cofactor.

References:
PMID 3027100, PMID 3755721, PMID 3015943, PMID 1721057, PMID 16682971, PMID 16141072